EhellemATCC50504 (maureencarey/paradigm): Intracellular demand
Organism: an organism or community that the file does not name
1 reaction.
The model file names no subsystems; reactions are grouped by the subsystem or pathway that their identifiers have in BiGG, VMH, KEGG or MetaCyc, so a group may be only a fragment of its pathway.

Boundary reactions, cytoplasm, leaves the system: biomass.